Cardiolipin Biosynthesis CL(18:2(9Z,12Z)/20:2(11Z,14Z)/20:5(5Z,8Z,11Z,14Z,17Z)/18:0) (SMP0218062)

Organism: Homo sapiens
Category: Metabolite Pathway / Metabolic

Description:
Cardiolipin (CL) is an important component of the inner mitochondrial membrane where it constitutes about 20% of the total lipid composition. It is essential for the optimal function of numerous enzymes that are involved in mitochondrial energy metabolism (Wikipedia). Cardiolipin biosynthesis occurs mainly in the mitochondria, but there also exists an alternative synthesis route for CDP-diacylglycerol that takes place in the endoplasmic reticulum. This second route may supplement this pathway. All membrane-localized enzymes are coloured dark green in the image. First, dihydroxyacetone phosphate (or glycerone phosphate) from glycolysis is used by the cytosolic enzyme glycerol-3-phosphate dehydrogenase [NAD(+)] to synthesize sn-glycerol 3-phosphate. Second, the mitochondrial outer membrane enzyme glycerol-3-phosphate acyltransferase esterifies an acyl-group to the sn-1 position of sn-glycerol 3-phosphate to form 1-acyl-sn-glycerol 3-phosphate (lysophosphatidic acid or LPA). Third, the enzyme 1-acyl-sn-glycerol-3-phosphate acyltransferase converts LPA into phosphatidic acid (PA or 1,2-diacyl-sn-glycerol 3-phosphate) by esterifying an acyl-group to the sn-2 position of the glycerol backbone. PA is then transferred to the inner mitochondrial membrane to continue cardiolipin synthesis. Fourth, magnesium-dependent phosphatidate cytidylyltransferase catalyzes the conversion of PA into CDP-diacylglycerol. Fifth, CDP-diacylglycerol--glycerol-3-phosphate 3-phosphatidyltransferase synthesizes phosphatidylglycerophosphate (PGP). Sixth, phosphatidylglycerophosphatase and protein-tyrosine phosphatase dephosphorylates PGP to form phosphatidylglycerol (PG). Last, cardiolipin synthase catalyzes the synthesis of cardiolipin by transferring a phosphatidyl group from a second CDP-diacylglycerol to PG. It requires a divalent metal cation cofactor.

References:
PMID 16678169, PMID 21173190, PMID 22409430, PMID 18238778, PMID 24549054, PMID 7772607, PMID 14702039, PMID 17974005